Faecimonas_gallistercoris_corn_gapFilled_adapted (ParkinsonLab/Chicken_microbiome): folate transformations I
Organism: an organism or community that the file does not name
3 reactions and 2 genes.

reaction | equation | compartment | EC | gene rule | PMID
rxn00690_c0: Formate:tetrahydrofolate ligase (ADP-forming) | ATP + Formate + Tetrahydrofolate => Phosphate + ADP + 10-Formyltetrahydrofolate | cytosol | 6.3.4.3 | k141_373_15366_13756 | -
rxn01211_c0: 5,10-Methenyltetrahydrofolate 5-hydrolase(decyclizing) | H2O + 5-10-Methenyltetrahydrofolate <=> H+ + 10-Formyltetrahydrofolate | cytosol | 3.5.4.9 | k141_278_12214_12969 | -
rxn00907_c0: 5,10-methylenetetrahydrofolate:NADP+ oxidoreductase | NADP + 5-10-Methylenetetrahydrofolate <=> NADPH + 5-10-Methenyltetrahydrofolate | cytosol | 1.5.1.5 | k141_278_12214_12969 | -

Genes: k141_373_15366_13756, k141_278_12214_12969